Other Amino Acid Metabolism in Komagataella phaffii GS115
Subsystem of P. pastoris model iMT1026 v3 (edkerk/pcSecYeastSpecies), a genome-scale metabolic model of Komagataella phaffii GS115. It holds 24 reactions and 31 genes.

reaction | equation | compartment | EC | gene rule | PMID
4-acetamidobutyrate deacetylase | H2O + 4-Acetamidobutanoate => Acetate + 4-Aminobutanoate | cytosol | 3.5.1.63 | - | -
N-acetylputrescine: oxygen oxireductase (deaminating) | H2O + Oxygen + N-Acetylputrescine => Ammonium + H2O2 + N4-Acetylaminobutanal | cytosol | 1.4.3.4 | - | -
lactaldehyde dehydrogenase | H2O + NAD+ + L-Lactaldehyde => 2 H+ + NADH + L-Lactate | cytosol | 1.2.1.21 | - | -
nitrilase | 2 H2O + alpha-Aminopropiononitrile => Ammonium + L-Alanine | cytosol | 3.5.5.1 | PAS_chr2-1_0037 or PAS_chr2-2_0070 or PAS_chr3_0743 | -
g-glutamyltransferase | Reduced glutathione + L-Alanine => Cys-Gly + 5-L-Glutamyl-L-alanine | cytosol | 2.3.2.2 | PAS_chr3_0561 | -
alanyl aminopeptidase (cys-gly) | H2O + Cys-Gly => Glycine + L-Cysteine | cytosol | 3.4.11.1 | PAS_chr3_0388 or PAS_chr2-1_0667 or PAS_chr2-2_0159 or PAS_chr1-1_0111 or PAS_chr1-4_0468 or PAS_chr2-1_0652 or PAS_chr2-2_0380 | -
gamma-glutamylcyclotransferase | gamma-L-Glutamyl-L-cysteine <=> 5-Oxoproline + L-Cysteine | cytosol | 2.3.2.4 | - | -
5-Oxoproline amidohydrolase (ATP-hydrolysing) (ir) | 2 H2O + ATP + 5-Oxoproline => H+ + Phosphate + L-Glutamate + ADP | cytosol | 3.5.2.9 | PAS_chr2-2_0423 | -
gamma-glutamylcysteine synthetase | L-Glutamate + ATP + L-Cysteine => H+ + Phosphate + ADP + gamma-L-Glutamyl-L-cysteine | cytosol | 6.3.2.2 | PAS_chr1-1_0184 | -
glutathione synthetase | ATP + Glycine + gamma-L-Glutamyl-L-cysteine => H+ + Phosphate + ADP + Reduced glutathione | cytosol | 6.3.2.3 | PAS_chr1-4_0496 | -
glutathione peridoxase | 2 Reduced glutathione + H2O2 <=> 2 H2O + Oxidized glutathione | cytosol | 1.11.1.9 | PAS_chr2-2_0382 or PAS_chr4_0840 | -
glutathione oxidoreductase | H+ + NADPH + Oxidized glutathione => NADP + 2 Reduced glutathione | cytosol | 1.8.1.7 | PAS_chr2-1_0060 or PAS_chr4_0840 or PAS_chr3_1011 | -
glutathione hydralase (periplasmic) | H2O + Reduced glutathione => L-Glutamate + Cys-Gly | cytosol | 2.3.2.2 | PAS_chr3_0561 | -
nitrilase | 2 H2O + gamma-Amino-gamma-cyanobutanoate => Ammonium + L-Glutamate | cytosol | 3.5.5.1 | PAS_chr2-1_0037 or PAS_chr2-2_0070 or PAS_chr3_0743 | -
aspartate 1-decarboxylase | H+ + L-Aspartate => CO2 + beta-Alanine | cytosol | 4.1.1.11 | - | -
beta-alanine:2-oxoglutarate aminotransferase | 2-Oxoglutarate + beta-Alanine => L-Glutamate + 3-Oxopropanoate | cytosol | 2.6.1.19 | PAS_chr2-1_0107 or PAS_chr4_0677 | -
methylmalonate-semialdehyde dehydrogenase (malonic semialdehyde) | NAD+ + CoA + 3-Oxopropanoate => CO2 + NADH + Acetyl-CoA | cytosol | 1.2.1.18 | - | -
Peptide alpha-N-acetyltransferase | Acetyl-CoA + Peptide => CoA + Nalpha-Acetylpeptide | cytosol | 2.3.1.88 | PAS_chr2-2_0278 or PAS_chr1-1_0373 | -
Spermidine:(acceptor) oxidoreductase | H2O + Oxygen + Spermidine => H2O2 + 4-Aminobutanal + 1,3-Diaminopropane | cytosol | 1.5.99.6 | - | -
primary-amine oxidase | H2O + Oxygen + 1,3-Diaminopropane => Ammonium + H2O2 + 3-Aminopropanal | cytosol | 1.4.3.21, 1.4.3.22 | PAS_chr2-1_0307 or PAS_chr4_0621 or PAS_chr1-4_0441 | -
(5-L-glutamyl)-peptide:amino-acid 5-glutamyltransferase | (5-L-Glutamyl)-peptide + Amino acid <=> Peptide + 5-L-Glutamyl amino acid | cytosol | 2.3.2.2 | PAS_chr3_0561 | -
S-adenosylmethioninamine:cadaverine 3-aminopropyltransferase | S-Adenosylmethioninamine + Cadaverine => H+ + 5-Methylthioadenosine + Aminopropylcadaverine | cytosol | 2.5.1.16 | PAS_chr2-1_0885 | -
Aminobutyraldehyde dehydrogenase, mitochondrial | H2O + NAD+ + 4-Aminobutanal => 2 H+ + NADH + 4-Aminobutanoate | mitochondria | 1.2.1.3 | PAS_chr2-1_0506 or PAS_chr3_0987 or PAS_chr4_0043 or PAS_chr4_0470 | -
glycylpeptide N-tetradecanoyltransferase | Tetradecanoyl-CoA + Glycylpeptide => H+ + CoA + N-Tetradecanoylglycylpeptide | cytosol | 2.3.1.97 | PAS_chr3_1025 | -